Saha2011- Genome-scale metabolic network of Zea mays (iRS1563) (LucianaMartins26/DielModels): Sphingolipid metabolism
Organism: Zea mays
26 reactions and 21 genes.
The model file names no subsystems; reactions are grouped by the subsystem or pathway that their identifiers have in BiGG, VMH, KEGG or MetaCyc, so a group may be only a fragment of its pathway.

1. D-Glucosyl-N-acylsphingosine glucohydrolase (R01498_c_Day)
   H2O Day + Glucosylceramide Day ⇌ D-Glucose Day + N-Acylsphingosine Day  (cytoplasm Day)
   Genes: LOC732837

2. Sphingomyelin cholinephosphohydrolase (R02541_c_Day)
   H2O Day + Sphingomyelin Day ⇌ H+ Day + N-Acylsphingosine Day + Choline phosphate Day  (cytoplasm Day)
   Genes: LOC103646858

3. Palmitoyl-CoA:L-serine C-palmitoyltransferase (decarboxylating) (R01281_c_Day)
   L-Serine Day + H+ Day + Palmitoyl-CoA Day → CoA Day + CO2 Day + 3-Dehydrosphinganine Day  (cytoplasm Day)
   Genes: LOC103647427

4. Sphinganine:NADP+ 3-oxidoreductase (R02978_c_Day)
   NADP+ Day + Sphinganine Day ⇌ NADPH Day + H+ Day + 3-Dehydrosphinganine Day  (cytoplasm Day)
   Genes: LOC541990 or LOC541990 or LOC100216831 or LOC541990 or LOC103650740 or LOC542587 or LOC103650740 or LOC542587 or LOC541990 or LOC541990 or LOC541828 or LOC541991

5. ATP:sphinganine 1-phosphotransferase (R02976_c_Day)
   ATP Day + Sphinganine Day ⇌ ADP Day + 2 H+ Day + Sphinganine 1-phosphate Day  (cytoplasm Day)
   Genes: LOC103630432

6. rxn02408 (R03354_c_Day)
   UDP-D-galactose Day + Glucosylceramide Day ⇌ UDP Day + H+ Day + beta-D-Galactosyl-1,4-beta-D-glucosylceramide Day  (cytoplasm Day)
   Genes: LOC541968 or LOC100272844 or LOC541968 or LOC100283257 or LOC541968 or LOC541968 or LOC100272844

7. Sphinganine-1-phosphate pamlmitaldehyde-lyase (R02464_c_Day)
   Sphinganine 1-phosphate Day → Ethanolamine phosphate Day + Hexadecanal Day  (cytoplasm Day)
   Genes: LOC100383727

8. ATP:sphingosine 1-phosphotransferase; sphingosine kinase (R01926_c_Day)
   ATP Day + Sphingosine Day ⇌ ADP Day + Sphingosine 1-phosphate Day  (cytoplasm Day)
   Genes: LOC541990 or LOC541990 or LOC100216831 or LOC541990 or LOC103650740 or LOC542587 or LOC103650740 or LOC542587 or LOC541990 or LOC541990 or LOC541828 or LOC541991

9. sphingosine-1-phosphate palmitaldehyde-lyase (phosphoethanolamine-forming) (R06516_c_Day)
   Sphingosine 1-phosphate Day → Ethanolamine phosphate Day + Hexadecenal Day  (cytoplasm Day)
   Genes: GRMZM2G043762

10. Sphinganine:NADP+ 3-oxidoreductase (R02978_p_Day)
   NADP+ Day + Sphinganine Day ⇌ NADPH Day + H+ Day + 3-Dehydrosphinganine Day  (periplasm Day)
   Genes: LOC100273383

11. Digalactosylceramide galactohydrolase (R04019_c_Day)
   H2O Day + Digalactosylceramide Day → D-Galactose Day + Galactosylceramide Day  (cytoplasm Day)
   Genes: GRMZM2G163338 and LOC100217128 and LOC100274592 and LOC100191657

12. N-acylsphingosine amidohydrolase (R06518_c_Day)
   H2O Day + Dihydroceramide Day ⇌ Fatty acid Day + Sphinganine Day  (cytoplasm Day)
   Genes: LOC100501848 or LOC100501848

13. rxn07109 (R06519_c_Day)
   Oxygen Day + Hydrogen-donor Day + Dihydroceramide Day → 2 H2O Day + Hydrogen-acceptor Day + N-Acylsphingosine Day  (cytoplasm Day)

14. D-Glucosyl-N-acylsphingosine glucohydrolase (R01498_c_Night)
   Glucosylceramide Night + H2O Night ⇌ N-Acylsphingosine Night + D-Glucose Night  (cytoplasm Night)

15. Sphingomyelin cholinephosphohydrolase (R02541_c_Night)
   Sphingomyelin Night + H2O Night ⇌ H+ Night + N-Acylsphingosine Night + Choline phosphate Night  (cytoplasm Night)

16. Palmitoyl-CoA:L-serine C-palmitoyltransferase (decarboxylating) (R01281_c_Night)
   L-Serine Night + H+ Night + Palmitoyl-CoA Night → 3-Dehydrosphinganine Night + CoA Night + CO2 Night  (cytoplasm Night)

17. Sphinganine:NADP+ 3-oxidoreductase (R02978_c_Night)
   NADP+ Night + Sphinganine Night ⇌ NADPH Night + H+ Night + 3-Dehydrosphinganine Night  (cytoplasm Night)

18. ATP:sphinganine 1-phosphotransferase (R02976_c_Night)
   Sphinganine Night + ATP Night ⇌ ADP Night + 2 H+ Night + Sphinganine 1-phosphate Night  (cytoplasm Night)

19. rxn02408 (R03354_c_Night)
   UDP-D-galactose Night + Glucosylceramide Night ⇌ beta-D-Galactosyl-1,4-beta-D-glucosylceramide Night + UDP Night + H+ Night  (cytoplasm Night)

20. Sphinganine-1-phosphate pamlmitaldehyde-lyase (R02464_c_Night)
   Sphinganine 1-phosphate Night → Hexadecanal Night + Ethanolamine phosphate Night  (cytoplasm Night)

21. ATP:sphingosine 1-phosphotransferase; sphingosine kinase (R01926_c_Night)
   Sphingosine Night + ATP Night ⇌ Sphingosine 1-phosphate Night + ADP Night  (cytoplasm Night)

22. sphingosine-1-phosphate palmitaldehyde-lyase (phosphoethanolamine-forming) (R06516_c_Night)
   Sphingosine 1-phosphate Night → Hexadecenal Night + Ethanolamine phosphate Night  (cytoplasm Night)

23. Sphinganine:NADP+ 3-oxidoreductase (R02978_p_Night)
   Sphinganine Night + NADP+ Night ⇌ 3-Dehydrosphinganine Night + NADPH Night + H+ Night  (periplasm Night)

24. Digalactosylceramide galactohydrolase (R04019_c_Night)
   Digalactosylceramide Night + H2O Night → Galactosylceramide Night + D-Galactose Night  (cytoplasm Night)

25. N-acylsphingosine amidohydrolase (R06518_c_Night)
   Dihydroceramide Night + H2O Night ⇌ Fatty acid Night + Sphinganine Night  (cytoplasm Night)

26. rxn07109 (R06519_c_Night)
   Oxygen Night + Hydrogen-donor Night + Dihydroceramide Night → 2 H2O Night + Hydrogen-acceptor Night + N-Acylsphingosine Night  (cytoplasm Night)